Pathway: Fatty acid metabolism - Piliocolobus tephrosceles (Ugandan red Colobus) (part 2 of 2)
KEGG pathway pteh01212
Organism: Piliocolobus tephrosceles (Ugandan red Colobus) (Eukaryotes > Animals > Mammals > Primates)
Derived from the reference map by orthology, which does not show that the pathway is active here.

[beta-Oxidation (module M00087, complete in this genome)]
(24) 3-Oxohexanoyl-CoA <=> Butanoyl-CoA + Acetyl-CoA. Acetyl-CoA + Butanoyl-CoA <=> CoA + 3-Oxohexanoyl-CoA (R01177, EC 2.3.1.16, 2.3.1.9). Catalysed by acetyl-CoA C-acetyltransferase: ACAT1 (111540101), ACAT2 (111547337); acetyl-CoA acyltransferase 2: ACAA2; acetyl-CoA acyltransferase: HADHB; acetyl-CoA acyltransferase 1: ACAA1.
(25) Butanoyl-CoA <=> Crotonoyl-CoA. Butanoyl-CoA + FAD <=> FADH2 + Crotonoyl-CoA (R01175, EC 1.3.3.6, 1.3.8.1, 1.3.8.7). Catalysed by acyl-CoA oxidase: ACOX3; butyryl-CoA dehydrogenase: ACADS; acyl-CoA dehydrogenase: ACADM; short-chain 2-methylacyl-CoA dehydrogenase: ACADSB.
(26) Crotonoyl-CoA <=> (S)-3-Hydroxybutanoyl-CoA. (S)-3-Hydroxybutanoyl-CoA <=> Crotonoyl-CoA + H2O (R03026, EC 4.2.1.17). Catalysed by enoyl-CoA hydratase: ECHS1; enoyl-CoA hydratase / 3-hydroxyacyl-CoA dehydrogenase / 3,2-trans-enoyl-CoA isomerase: EHHADH; enoyl-CoA hydratase / long-chain 3-hydroxyacyl-CoA dehydrogenase: HADHA.
(27) (S)-3-Hydroxybutanoyl-CoA <=> Acetoacetyl-CoA. (S)-3-Hydroxybutanoyl-CoA + NAD+ <=> Acetoacetyl-CoA + NADH + H+ (R01975, EC 1.1.1.35). Catalysed by 3-hydroxyacyl-CoA dehydrogenase: HADH; enoyl-CoA hydratase / 3-hydroxyacyl-CoA dehydrogenase / 3,2-trans-enoyl-CoA isomerase: EHHADH.
(28) Acetoacetyl-CoA <=> Acetyl-CoA. 2 Acetyl-CoA <=> CoA + Acetoacetyl-CoA (R00238, EC 2.3.1.16, 2.3.1.9). Catalysed by acetyl-CoA C-acetyltransferase: ACAT1, ACAT2; acetyl-CoA acyltransferase 2: ACAA2; acetyl-CoA acyltransferase: HADHB; acetyl-CoA acyltransferase 1: ACAA1.

[Fatty acid elongation in mitochondria (module M00085, complete in this genome)]
(1) Acyl-CoA + Acetyl-CoA => 3-Oxoacyl-CoA. Acyl-CoA + Acetyl-CoA <=> CoA + 3-Oxoacyl-CoA (R00391, EC 2.3.1.16). Catalysed by acetyl-CoA acyltransferase 2: ACAA2; acetyl-CoA acyltransferase: HADHB.
(2) 3-Oxoacyl-CoA => (3S)-3-Hydroxyacyl-CoA. (3S)-3-Hydroxyacyl-CoA + NAD+ <=> 3-Oxoacyl-CoA + NADH + H+ (R01778, EC 1.1.1.211, 1.1.1.35). Catalysed by 3-hydroxyacyl-CoA dehydrogenase: HADH; enoyl-CoA hydratase / long-chain 3-hydroxyacyl-CoA dehydrogenase: HADHA.
(3) (3S)-3-Hydroxyacyl-CoA => trans-2,3-Dehydroacyl-CoA. (3S)-3-Hydroxyacyl-CoA <=> trans-2,3-Dehydroacyl-CoA + H2O (R02685, EC 4.2.1.17). Catalysed by enoyl-CoA hydratase: ECHS1; enoyl-CoA hydratase / long-chain 3-hydroxyacyl-CoA dehydrogenase: HADHA.
(4) trans-2,3-Dehydroacyl-CoA => Acyl-CoA. Acyl-CoA + NADP+ <=> trans-2,3-Dehydroacyl-CoA + NADPH + H+ (R07162, EC 1.3.1.38). Catalysed by mitochondrial enoyl-[acyl-carrier protein] reductase / trans-2-enoyl-CoA reductase: MECR.
(5) From the substrate of step 1: Butanoyl-CoA + Acetyl-CoA <=> 3-Oxohexanoyl-CoA. Reaction R01177 (ACAT1, ACAT2, ACAA2, HADHB, ACAA1), as in step 24 of module M00087.
(6) 3-Oxohexanoyl-CoA <=> (S)-Hydroxyhexanoyl-CoA. Reaction R04748 (HADH, EHHADH, HADHA), as in step 23 of module M00087.
(7) (S)-Hydroxyhexanoyl-CoA <=> trans-Hex-2-enoyl-CoA. Reaction R04749 (ECHS1, EHHADH, HADHA), as in step 22 of module M00087.
(8) trans-Hex-2-enoyl-CoA => Hexanoyl-CoA. trans-Hex-2-enoyl-CoA + NADPH + H+ <=> Hexanoyl-CoA + NADP+ (R06985, EC 1.3.1.38). Catalysed by mitochondrial enoyl-[acyl-carrier protein] reductase / trans-2-enoyl-CoA reductase: MECR.
(9) Hexanoyl-CoA + Acetyl-CoA <=> 3-Oxooctanoyl-CoA. Reaction R04747 (ACAA2, HADHB, ACAA1), as in step 20 of module M00087.
(10) 3-Oxooctanoyl-CoA <=> (S)-3-Hydroxyoctanoyl-CoA. Reaction R04745 (HADH, EHHADH, HADHA), as in step 19 of module M00087.
(11) (S)-3-Hydroxyoctanoyl-CoA <=> trans-Oct-2-enoyl-CoA. Reaction R04746 (ECHS1, EHHADH, HADHA), as in step 18 of module M00087.
(12) trans-Oct-2-enoyl-CoA => Octanoyl-CoA. Octanoyl-CoA + NADP+ <=> trans-Oct-2-enoyl-CoA + NADPH + H+ (R03776, EC 1.3.1.38). Catalysed by mitochondrial enoyl-[acyl-carrier protein] reductase / trans-2-enoyl-CoA reductase: MECR.
(13) Octanoyl-CoA + Acetyl-CoA <=> 3-Oxodecanoyl-CoA. Reaction R03778 (ACAA2, HADHB, ACAA1), as in step 16 of module M00087.
(14) 3-Oxodecanoyl-CoA <=> (S)-Hydroxydecanoyl-CoA. Reaction R04743 (HADH, EHHADH, HADHA), as in step 15 of module M00087.
(15) (S)-Hydroxydecanoyl-CoA <=> trans-Dec-2-enoyl-CoA. Reaction R04744 (ECHS1, EHHADH, HADHA), as in step 14 of module M00087.
(16) trans-Dec-2-enoyl-CoA => Decanoyl-CoA. Decanoyl-CoA + NADP+ <=> trans-Dec-2-enoyl-CoA + NADPH + H+ (R04753, EC 1.3.1.38). Catalysed by mitochondrial enoyl-[acyl-carrier protein] reductase / trans-2-enoyl-CoA reductase: MECR.
(17) Decanoyl-CoA + Acetyl-CoA <=> 3-Oxododecanoyl-CoA. Reaction R04742 (ACAA2, HADHB, ACAA1), as in step 12 of module M00087.
(18) 3-Oxododecanoyl-CoA <=> (S)-3-Hydroxydodecanoyl-CoA. Reaction R04741 (HADH, EHHADH, HADHA), as in step 11 of module M00087.
(19) (S)-3-Hydroxydodecanoyl-CoA <=> 2-trans-Dodecenoyl-CoA. Reaction R04170 (ECHS1, EHHADH, HADHA), as in step 10 of module M00087.
(20) 2-trans-Dodecenoyl-CoA => Lauroyl-CoA. Lauroyl-CoA + NADP+ <=> 2-trans-Dodecenoyl-CoA + NADPH + H+ (R03856, EC 1.3.1.38). Catalysed by mitochondrial enoyl-[acyl-carrier protein] reductase / trans-2-enoyl-CoA reductase: MECR.
(21) Lauroyl-CoA + Acetyl-CoA <=> 3-Oxotetradecanoyl-CoA. Reaction R03858 (ACAA2, HADHB, ACAA1), as in step 8 of module M00087.
(22) 3-Oxotetradecanoyl-CoA <=> (S)-3-Hydroxytetradecanoyl-CoA. Reaction R04739 (HADH, EHHADH, HADHA), as in step 7 of module M00087.
(23) (S)-3-Hydroxytetradecanoyl-CoA <=> trans-Tetradec-2-enoyl-CoA. Reaction R04740 (ECHS1, EHHADH, HADHA), as in step 6 of module M00087.
(24) trans-Tetradec-2-enoyl-CoA => Tetradecanoyl-CoA. Tetradecanoyl-CoA + NADP+ <=> trans-Tetradec-2-enoyl-CoA + NADPH + H+ (R03989, EC 1.3.1.38). Catalysed by mitochondrial enoyl-[acyl-carrier protein] reductase / trans-2-enoyl-CoA reductase: MECR.
(25) Tetradecanoyl-CoA + Acetyl-CoA <=> 3-Oxopalmitoyl-CoA. Reaction R03991 (ACAA2, HADHB, ACAA1), as in step 4 of module M00087.
(26) 3-Oxopalmitoyl-CoA <=> (S)-3-Hydroxyhexadecanoyl-CoA. Reaction R04737 (HADH, EHHADH, HADHA), as in step 3 of module M00087.
(27) (S)-3-Hydroxyhexadecanoyl-CoA <=> trans-Hexadec-2-enoyl-CoA. Reaction R04738 (ECHS1, EHHADH, HADHA), as in step 2 of module M00087.
(28) trans-Hexadec-2-enoyl-CoA => Palmitoyl-CoA. Palmitoyl-CoA + NADP+ <=> trans-Hexadec-2-enoyl-CoA + NADPH + H+ (R01278, EC 1.3.1.38). Catalysed by mitochondrial enoyl-[acyl-carrier protein] reductase / trans-2-enoyl-CoA reductase: MECR.

[beta-Oxidation, peroxisome, VLCFA (module M00861, complete in this genome)]
(1) (6Z,9Z,12Z,15Z,18Z,21Z)-Tetracosahexaenoyl-CoA => (2E,6Z,9Z,12Z,15Z,18Z,21Z)-Tetracosaheptaenoyl-CoA. (6Z,9Z,12Z,15Z,18Z,21Z)-Tetracosahexaenoyl-CoA + Oxygen <=> (2E,6Z,9Z,12Z,15Z,18Z,21Z)-Tetracosaheptaenoyl-CoA + Hydrogen peroxide (R07934, EC 1.3.3.6). Catalysed by acyl-CoA oxidase: ACOX3.
(2) (2E,6Z,9Z,12Z,15Z,18Z,21Z)-Tetracosaheptaenoyl-CoA => (3R,6Z,9Z,12Z,15Z,18Z,21Z)-3-Hydroxytetracosahexaenoyl-CoA. (3R,6Z,9Z,12Z,15Z,18Z,21Z)-3-Hydroxytetracosahexaenoyl-CoA <=> (2E,6Z,9Z,12Z,15Z,18Z,21Z)-Tetracosaheptaenoyl-CoA + H2O (R07935, EC 4.2.1.119). Catalysed by (3R)-3-hydroxyacyl-CoA dehydrogenase / 3a,7a,12a-trihydroxy-5b-cholest-24-enoyl-CoA hydratase / enoyl-CoA hydratase 2: HSD17B4 (111530208).
(3) (3R,6Z,9Z,12Z,15Z,18Z,21Z)-3-Hydroxytetracosahexaenoyl-CoA => (6Z,9Z,12Z,15Z,18Z,21Z)-3-Oxotetracosahexaenoyl-CoA. (3R,6Z,9Z,12Z,15Z,18Z,21Z)-3-Hydroxytetracosahexaenoyl-CoA + NAD+ <=> (6Z,9Z,12Z,15Z,18Z,21Z)-3-Oxotetracosahexaenoyl-CoA + NADH + H+ (R07936, EC 1.1.1.-). Catalysed by (3R)-3-hydroxyacyl-CoA dehydrogenase / 3a,7a,12a-trihydroxy-5b-cholest-24-enoyl-CoA hydratase / enoyl-CoA hydratase 2: HSD17B4.
(4) (6Z,9Z,12Z,15Z,18Z,21Z)-3-Oxotetracosahexaenoyl-CoA => (4Z,7Z,10Z,13Z,16Z,19Z)-Docosahexaenoyl-CoA. (4Z,7Z,10Z,13Z,16Z,19Z)-Docosahexaenoyl-CoA + Acetyl-CoA <=> CoA + (6Z,9Z,12Z,15Z,18Z,21Z)-3-Oxotetracosahexaenoyl-CoA (R07937, EC 2.3.1.16, 2.3.1.176). Catalysed by acetyl-CoA acyltransferase 1: ACAA1; sterol carrier protein 2: SCP2 (111523615).
(5) New starting compound: (6Z,9Z,12Z,15Z,18Z)-Tetracosapentaenoyl-CoA => (2E,6Z,9Z,12Z,15Z,18Z)-Tetracosahexaenoyl-CoA. (6Z,9Z,12Z,15Z,18Z)-Tetracosapentaenoyl-CoA + Oxygen <=> (2E,6Z,9Z,12Z,15Z,18Z)-Tetracosahexaenoyl-CoA + Hydrogen peroxide (R07950, EC 1.3.3.6). Catalysed by acyl-CoA oxidase: ACOX3.
(6) (2E,6Z,9Z,12Z,15Z,18Z)-Tetracosahexaenoyl-CoA => (3R,6Z,9Z,12Z,15Z,18Z)-3-Hydroxytetracosapentaenoyl-CoA. (3R,6Z,9Z,12Z,15Z,18Z)-3-Hydroxytetracosapentaenoyl-CoA <=> (2E,6Z,9Z,12Z,15Z,18Z)-Tetracosahexaenoyl-CoA + H2O (R07951, EC 4.2.1.119). Catalysed by (3R)-3-hydroxyacyl-CoA dehydrogenase / 3a,7a,12a-trihydroxy-5b-cholest-24-enoyl-CoA hydratase / enoyl-CoA hydratase 2: HSD17B4.
(7) (3R,6Z,9Z,12Z,15Z,18Z)-3-Hydroxytetracosapentaenoyl-CoA => (6Z,9Z,12Z,15Z,18Z)-3-Oxotetracosapentaenoyl-CoA. (3R,6Z,9Z,12Z,15Z,18Z)-3-Hydroxytetracosapentaenoyl-CoA + NAD+ <=> (6Z,9Z,12Z,15Z,18Z)-3-Oxotetracosapentaenoyl-CoA + NADH + H+ (R07952, EC 1.1.1.-). Catalysed by (3R)-3-hydroxyacyl-CoA dehydrogenase / 3a,7a,12a-trihydroxy-5b-cholest-24-enoyl-CoA hydratase / enoyl-CoA hydratase 2: HSD17B4.
(8) (6Z,9Z,12Z,15Z,18Z)-3-Oxotetracosapentaenoyl-CoA => (4Z,7Z,10Z,13Z,16Z)-Docosapentaenoyl-CoA. (4Z,7Z,10Z,13Z,16Z)-Docosapentaenoyl-CoA + Acetyl-CoA <=> CoA + (6Z,9Z,12Z,15Z,18Z)-3-Oxotetracosapentaenoyl-CoA (R07953, EC 2.3.1.16, 2.3.1.176). Catalysed by acetyl-CoA acyltransferase 1: ACAA1; sterol carrier protein 2: SCP2.

[Fatty acid biosynthesis, initiation (module M00082, complete in this genome)]
(1) Acetyl-CoA => Malonyl-CoA. ATP + Acetyl-CoA + HCO3- <=> ADP + Orthophosphate + Malonyl-CoA (R00742, EC 6.4.1.2). Catalysed by acetyl-CoA carboxylase / biotin carboxylase 1: ACACA (111537683).
(2) Malonyl-CoA => Malonyl-[acyl-carrier protein]. Malonyl-CoA + Acyl-carrier protein <=> CoA + Malonyl-[acyl-carrier protein] (R01626, EC 2.3.1.39, 2.3.1.85). Catalysed by [acyl-carrier-protein] S-malonyltransferase: MCAT (111549092); fatty acid synthase, animal type: FASN.
(3) From the substrate of step 1: Acetyl-CoA => Acetyl-[acyl-carrier protein]. Acetyl-CoA + Acyl-carrier protein <=> CoA + Acetyl-[acyl-carrier protein] (R01624, EC 2.3.1.85). Catalysed by fatty acid synthase, animal type: FASN.
(4) Acetyl-[acyl-carrier protein] + Malonyl-[acyl-carrier protein] => Acetoacetyl-[acp]. Reaction R04355 (FASN, OXSM), as in step 1 of module M00083.

[Further reactions]
* Hexadecanoic acid => Palmitoyl-CoA. ATP + Hexadecanoic acid + CoA <=> AMP + Palmitoyl-CoA + Diphosphate (R01280, EC 6.2.1.3). Catalysed by long-chain-fatty-acid---CoA ligase: ACSL6 (111529690), ACSL4 (111536612), ACSL5 (111538900), ACSL1 (111548484), ACSL3 (111549121); long-chain-fatty-acid---CoA ligase: ACSBG2 (111522661), ACSBG1 (111529634).
* Hexadecanoyl-[acp] => Hexadecanoic acid. Hexadecanoyl-[acp] + H2O <=> Acyl-carrier protein + Hexadecanoic acid (R01706, EC 2.3.1.85). Catalysed by fatty acid synthase, animal type: FASN.
* Hexadecanoyl-[acp] => 3-Oxostearoyl-[acp]. Hexadecanoyl-[acp] + Malonyl-[acyl-carrier protein] <=> 3-Oxostearoyl-[acp] + Acyl-carrier protein + CO2 (R07762, EC 2.3.1.179, 2.3.1.199). Catalysed by 3-oxoacyl-[acyl-carrier-protein] synthase II: OXSM; elongation of very long chain fatty acids protein 6: ELOVL6 (111547892).
* Palmitoyl-CoA => Hexadecanoic acid. Palmitoyl-CoA + H2O <=> CoA + Hexadecanoic acid (R01274, EC 3.1.2.22). Catalysed by palmitoyl-protein thioesterase: PPT2 (111528957), PPT1 (111548682).
* Palmitoyl-CoA => 3-Oxostearoyl-CoA. Malonyl-CoA + Palmitoyl-CoA <=> 3-Oxostearoyl-CoA + CoA + CO2 (R07758, EC 2.3.1.199). Catalysed by elongation of very long chain fatty acids protein 6: ELOVL6.
* 3-Oxostearoyl-CoA => 3-Hydroxyoctadecanoyl-CoA. 3-Oxostearoyl-CoA + NADPH + H+ <=> 3-Hydroxyoctadecanoyl-CoA + NADP+ (R07759, EC 1.1.1.330). Catalysed by 17beta-estradiol 17-dehydrogenase / very-long-chain 3-oxoacyl-CoA reductase: HSD17B12 (111544940).
* 3-Hydroxyoctadecanoyl-CoA => (2E)-Octadecenoyl-CoA. 3-Hydroxyoctadecanoyl-CoA <=> (2E)-Octadecenoyl-CoA + H2O (R07760, EC 4.2.1.134). Catalysed by very-long-chain (3R)-3-hydroxyacyl-CoA dehydratase: HACD4 (111526144), HACD2 (111544357), HACD3 (111548364), HACD1 (111550018).
* (2E)-Octadecenoyl-CoA => Stearoyl-CoA. (2E)-Octadecenoyl-CoA + NADPH + H+ <=> Stearoyl-CoA + NADP+ (R07761, EC 1.3.1.93). Catalysed by very-long-chain enoyl-CoA reductase: 111546248, TECR (111554381).
* Links Stearoyl-CoA and Oleoyl-CoA. Stearoyl-CoA + 2 Ferrocytochrome b5 + Oxygen + 2 H+ <=> Oleoyl-CoA + 2 Ferricytochrome b5 + 2 H2O (R02222, EC 1.14.19.1). Catalysed by stearoyl-CoA desaturase (Delta-9 desaturase): SCD (111538803), SCD5 (111549395).
* Linoleoyl-CoA => gamma-Linolenoyl-CoA. Linoleoyl-CoA + 2 Ferrocytochrome b5 + Oxygen + 2 H+ <=> gamma-Linolenoyl-CoA + 2 Ferricytochrome b5 + 2 H2O (R03814, EC 1.14.19.3). Catalysed by acyl-CoA 6-desaturase (Delta-6 desaturase): FADS2 (111524318).
* (9Z,12Z,15Z)-Octadecatrienoyl-CoA => (6Z,9Z,12Z,15Z)-Octadecatetraenoyl-CoA. (9Z,12Z,15Z)-Octadecatrienoyl-CoA + 2 Ferrocytochrome b5 + Oxygen + 2 H+ <=> (6Z,9Z,12Z,15Z)-Octadecatetraenoyl-CoA + 2 Ferricytochrome b5 + 2 H2O (R07933, EC 1.14.19.3). Catalysed by acyl-CoA 6-desaturase (Delta-6 desaturase): FADS2.
* Oleoyl-CoA => (6Z,9Z)-Octadecadienoyl-CoA. Oleoyl-CoA + 2 Ferrocytochrome b5 + Oxygen + 2 H+ <=> (6Z,9Z)-Octadecadienoyl-CoA + 2 Ferricytochrome b5 + 2 H2O (R12167, EC 1.14.19.3). Catalysed by acyl-CoA 6-desaturase (Delta-6 desaturase): FADS2.
* L-Palmitoylcarnitine => Palmitoyl-CoA. Palmitoyl-CoA + L-Carnitine <=> CoA + L-Palmitoylcarnitine (R01923, EC 2.3.1.21). Catalysed by carnitine O-palmitoyltransferase 1, liver isoform: 111522235; carnitine O-palmitoyltransferase 2: CPT2 (111523578); carnitine O-palmitoyltransferase 1, muscle isoform: CPT1B (111549110); carnitine O-palmitoyltransferase 1, brain isoform: CPT1C (111519958).
* (9Z,12Z,15Z,18Z,21Z)-Tetracosapentaenoyl-CoA => (6Z,9Z,12Z,15Z,18Z,21Z)-Tetracosahexaenoyl-CoA. (9Z,12Z,15Z,18Z,21Z)-Tetracosapentaenoyl-CoA + 2 Ferrocytochrome b5 + Oxygen + 2 H+ <=> (6Z,9Z,12Z,15Z,18Z,21Z)-Tetracosahexaenoyl-CoA + 2 Ferricytochrome b5 + 2 H2O (R11110, EC 1.14.19.3). Catalysed by acyl-CoA 6-desaturase (Delta-6 desaturase): FADS2.
* (9Z,12Z,15Z,18Z)-Tetracosatetraenoyl-CoA => (6Z,9Z,12Z,15Z,18Z)-Tetracosapentaenoyl-CoA. (9Z,12Z,15Z,18Z)-Tetracosatetraenoyl-CoA + 2 Ferrocytochrome b5 + Oxygen + 2 H+ <=> (6Z,9Z,12Z,15Z,18Z)-Tetracosapentaenoyl-CoA + 2 Ferricytochrome b5 + 2 H2O (R11111, EC 1.14.19.3). Catalysed by acyl-CoA 6-desaturase (Delta-6 desaturase): FADS2.
* Icosenoyl-CoA => (8Z,11Z)-Icosadienoyl-CoA. Icosenoyl-CoA + 2 Ferrocytochrome b5 + Oxygen + 2 H+ <=> (8Z,11Z)-Icosadienoyl-CoA + 2 Ferricytochrome b5 + 2 H2O (R12168, EC 1.14.19.3). Catalysed by acyl-CoA 6-desaturase (Delta-6 desaturase): FADS2.
* (8Z,11Z)-Icosadienoyl-CoA => (5Z,8Z,11Z)-Icosatrienoyl-CoA. (8Z,11Z)-Icosadienoyl-CoA + 2 Ferrocytochrome b5 + Oxygen + 2 H+ <=> (5Z,8Z,11Z)-Icosatrienoyl-CoA + 2 Ferricytochrome b5 + 2 H2O (R12169, EC 1.14.19.44). Catalysed by acyl-CoA (8-3)-desaturase (Delta-5 desaturase): FADS1 (111524317).
* (11Z,14Z,17Z)-Icosatrienoyl-CoA => (8Z,11Z,14Z,17Z)-Icosatetraenoyl-CoA. (11Z,14Z,17Z)-Icosatrienoyl-CoA + 2 Ferrocytochrome b5 + Oxygen + 2 H+ <=> (8Z,11Z,14Z,17Z)-Icosatetraenoyl-CoA + 2 Ferricytochrome b5 + 2 H2O (R12170, EC 1.14.19.3). Catalysed by acyl-CoA 6-desaturase (Delta-6 desaturase): FADS2.
* (8Z,11Z,14Z,17Z)-Icosatetraenoyl-CoA => (5Z,8Z,11Z,14Z,17Z)-Icosapentaenoyl-CoA. (8Z,11Z,14Z,17Z)-Icosatetraenoyl-CoA + 2 Ferrocytochrome b5 + Oxygen + 2 H+ <=> (5Z,8Z,11Z,14Z,17Z)-Icosapentaenoyl-CoA + 2 Ferricytochrome b5 + 2 H2O (R11060, EC 1.14.19.44). Catalysed by acyl-CoA (8-3)-desaturase (Delta-5 desaturase): FADS1.
* (11Z,14Z)-Icosadienoyl-CoA => 8,11,14-Eicosatrienoyl-CoA. (11Z,14Z)-Icosadienoyl-CoA + 2 Ferrocytochrome b5 + Oxygen + 2 H+ <=> 8,11,14-Eicosatrienoyl-CoA + 2 Ferricytochrome b5 + 2 H2O (R12171, EC 1.14.19.3). Catalysed by acyl-CoA 6-desaturase (Delta-6 desaturase): FADS2.
* 8,11,14-Eicosatrienoyl-CoA => Arachidonyl-CoA. 8,11,14-Eicosatrienoyl-CoA + 2 Ferrocytochrome b5 + Oxygen + 2 H+ <=> Arachidonyl-CoA + 2 Ferricytochrome b5 + 2 H2O (R11059, EC 1.14.19.44). Catalysed by acyl-CoA (8-3)-desaturase (Delta-5 desaturase): FADS1.
* Malonate => Malonyl-CoA. ATP + Malonate + CoA <=> AMP + Diphosphate + Malonyl-CoA (R12300, EC 6.2.1.76, 6.2.1.-). Catalysed by malonyl-CoA/methylmalonyl-CoA synthetase: ACSF3 (111553831).

[Other genes on the map]
* ELOVL2 (111521796): elongation of very long chain fatty acids protein 2 [K10205; EC 2.3.1.199]
* ELOVL5 (111549745): elongation of very long chain fatty acids protein 5 [K10244; EC 2.3.1.199]
* ELOVL1 (111548725): elongation of very long chain fatty acids protein 1 [K10247; EC 2.3.1.199]
* ELOVL3 (111538700): elongation of very long chain fatty acids protein 3 [K10248; EC 2.3.1.199]
* ELOVL4 (111549912): elongation of very long chain fatty acids protein 4 [K10249; EC 2.3.1.199]
* ELOVL7 (111541608): elongation of very long chain fatty acids protein 7 isoform X1 [K10250; EC 2.3.1.199]
* HSD17B8 (111542910): estradiol 17-beta-dehydrogenase 8 [K13370; EC 1.1.1.62, 1.1.1.239]

[Modules complete in this genome]
* beta-Oxidation, acyl-CoA synthesis (M00086)
* Fatty acid elongation in endoplasmic reticulum (M00415)
* Fatty acid biosynthesis, initiation (M00082)
* Fatty acid biosynthesis, elongation (M00083)
* Fatty acid elongation in mitochondria (M00085)
* beta-Oxidation (M00087)
* beta-Oxidation, peroxisome, VLCFA (M00861)
* Fatty acid biosynthesis in mitochondria, animals (M00873)
